Pentose phosphate pathway in Streptococcus agalactiae CCUG 29376
Subsystem of AGORA2 Streptococcus agalactiae CCUG 29376, a genome-scale metabolic model of Streptococcus agalactiae CCUG 29376, version 2.01. It holds 15 reactions and 26 genes.

- ATP + 2-deoxy-D-ribose => 2-deoxy-D-ribose 5-phosphate(2-) + ADP + H+ in the cytosol. Deoxyribokinase (EC 2.7.1.15), encoded by SAG0055_RS114540 or WP_000065857.1. Rhea 30874; KEGG R02750; MetaNetX MNXR97781.
- 2-deoxy-D-ribose 5-phosphate(2-) <=> Acetaldehyde + Glyceraldehyde 3-phosphate in the cytosol. 2-Deoxy-D-ribose-5-phosphate acetaldehyde-lyase (EC 4.1.2.4), encoded by SAG0055_RS120070. MetaNetX MNXR50871.
- 2-Dehydro-3-deoxy-D-gluconate 6-phosphate <=> Glyceraldehyde 3-phosphate + Pyruvate in the cytosol. 2-dehydro-3-deoxy-D-gluconate-6-phosphate (EC 4.1.2.14), encoded by 1105255.3.970_1.peg. MetaNetX MNXR55318.
- Glyceraldehyde 3-phosphate + Sedoheptulose 7-phosphate <=> D-Erythrose 4-phosphate + D-Fructose 6-phosphate in the cytosol. Transaldolase (EC 2.2.1.2), encoded by 1105255.3.1750_41.peg or 1105255.3.1827_41.peg. KEGG R01827; MetaNetX MNXR104715.
- Sedoheptulose 1,7-bisphosphate <=> Dihydroxyacetone phosphate + D-Erythrose 4-phosphate in the cytosol. Sedoheptulose 1,7-bisphosphate D-glyceraldehyde-3-phosphate-lyase (EC 4.1.2.13), encoded by SAG0055_RS114580. MetaNetX MNXR2186.
- D-Erythrose 4-phosphate + D-xylulose 5-phosphate(2-) <=> D-Fructose 6-phosphate + Glyceraldehyde 3-phosphate in the cytosol. Transketolase (EC 2.2.1.1), encoded by 1105255.3.1394_42.peg or 1105255.3.1749_42.peg or 1105255.3.2060_43.peg or 1105255.3.2061_44.peg. KEGG R01830; MetaNetX MNXR104869.
- alpha-D-Ribose 5-phosphate + D-xylulose 5-phosphate(2-) <=> Glyceraldehyde 3-phosphate + Sedoheptulose 7-phosphate in the cytosol. Transketolase (EC 2.2.1.1), encoded by 1105255.3.1394_42.peg or 1105255.3.1749_42.peg or 1105255.3.2060_43.peg or 1105255.3.2061_44.peg. MetaNetX MNXR104868.
- ATP + Sedoheptulose 7-phosphate => ADP + H+ + Sedoheptulose 1,7-bisphosphate in the cytosol. ATPSedoheptulose 7-phosphate 1-phosphotransferase (EC 2.7.1.11), encoded by SAG0055_RS119155 or SAG0055_RS113265. MetaNetX MNXR4174.
- Sedoheptulose + ATP <=> Sedoheptulose 1-phosphate + ADP + H+ in the cytosol. ATP:Sedoheptulose 1-Phosphotransferase (EC 2.7.1.3), encoded by SAG0055_RS119110. KEGG R03819.
- ATP + D-ribose => ADP + H+ + alpha-D-Ribose 5-phosphate in the cytosol. Ribokinase (EC 2.7.1.15), encoded by WP_000065857.1 or SAG0055_RS114540. MetaNetX MNXR103431.
- ATP + alpha-D-Ribose 5-phosphate <=> AMP + H+ + 5-Phospho-alpha-D-ribose 1-diphosphate in the cytosol. Phosphoribosylpyrophosphate Synthetase (EC 2.7.6.1), encoded by SAG0055_RS118390 or SAG0055_RS114970. MetaNetX MNXR103215.
- ATP + D-ribulose => ADP + H+ + D-ribulose 5-phosphate(2-) in the cytosol. D-Ribulokinase (EC 2.7.1.47), encoded by SAG0055_RS119510 or WP_000280417.1.
- D-ribulose 5-phosphate(2-) <=> D-xylulose 5-phosphate(2-) in the cytosol. Ribulose 5-Phosphate 3-Epimerase (EC 5.1.3.1), encoded by (SAG0055_RS113705 or SAG0055_RS113505 or WP_000106178.1) or (SAG0055_RS114830 or WP_000139158.1). KEGG R01529; MetaNetX MNXR104083.
- phosphate + D-xylulose 5-phosphate(2-) => Acetyl phosphate + Glyceraldehyde 3-phosphate + H2O in the cytosol. D-Xylulose 5-phosphate D-glyceraldehyde-3-phosphate-lyase (EC 4.1.2.22), encoded by SAG0055_RS113395 or WP_001288405.1. MetaNetX MNXR79509.
- ATP + D-xylulose => ADP + H+ + D-xylulose 5-phosphate(2-) in the cytosol. Xylulokinase (EC 2.7.1.17), encoded by SAG0055_RS113375. KEGG R01639; MetaNetX MNXR105255.